Fatty acid metabolism - Marinobacterium sp. LSUCC0821
KEGG pathway marl01212
Organism: Marinobacterium sp. LSUCC0821 (Prokaryotes > Bacteria > other Gammaproteobacteria > Marinobacterium)
Genes are placed on KEGG's reference pathway by orthology. The organism may not use every step.
Only part of this genome's gene assignments is listed here.
Class: Pathway map

[Fatty acid biosynthesis, elongation (module M00083, complete in this genome)]
1. Acetyl-[acyl-carrier protein] + Malonyl-[acyl-carrier protein] => Acetoacetyl-[acp]. Acetyl-[acyl-carrier protein] + Malonyl-[acyl-carrier protein] <=> Acetoacetyl-[acp] + CO2 + Acyl-carrier protein (R04355, EC 2.3.1.179, 2.3.1.41). Catalysed by 3-oxoacyl-[acyl-carrier-protein] synthase I: fabB (HH196_07185); 3-oxoacyl-[acyl-carrier-protein] synthase II: fabF (HH196_05415).
2. Acetoacetyl-[acp] => (3R)-3-Hydroxybutanoyl-[acyl-carrier protein]. (3R)-3-Hydroxybutanoyl-[acyl-carrier protein] + NADP+ <=> Acetoacetyl-[acp] + NADPH + H+ (R04533, EC 1.1.1.100). Catalysed by 3-oxoacyl-[acyl-carrier protein] reductase: HH196_01280, HH196_02410, fabG (HH196_05425).
3. (3R)-3-Hydroxybutanoyl-[acyl-carrier protein] => But-2-enoyl-[acyl-carrier protein]. (3R)-3-Hydroxybutanoyl-[acyl-carrier protein] <=> But-2-enoyl-[acyl-carrier protein] + H2O (R04428, EC 4.2.1.59). Catalysed by 3-hydroxyacyl-[acyl-carrier protein] dehydratase / trans-2-decenoyl-[acyl-carrier protein] isomerase: fabA (HH196_07180); 3-hydroxyacyl-[acyl-carrier-protein] dehydratase: fabZ (HH196_11215).
4. But-2-enoyl-[acyl-carrier protein] => Butyryl-[acp]. Butyryl-[acp] + NAD+ <=> But-2-enoyl-[acyl-carrier protein] + NADH + H+ (R04429, EC 1.3.1.9). Catalysed by enoyl-[acyl-carrier protein] reductase / trans-2-enoyl-CoA reductase (NAD+): HH196_01685.
5. Butyryl-[acp] + Malonyl-[acyl-carrier protein] => 3-Oxohexanoyl-[acp]. Butyryl-[acp] + Malonyl-[acyl-carrier protein] <=> 3-Oxohexanoyl-[acp] + CO2 + Acyl-carrier protein (R04952, EC 2.3.1.179, 2.3.1.41). Catalysed by 3-oxoacyl-[acyl-carrier-protein] synthase I: fabB; 3-oxoacyl-[acyl-carrier-protein] synthase II: fabF.
6. 3-Oxohexanoyl-[acp] => (3R)-3-Hydroxyhexanoyl-[acyl-carrier protein]. (3R)-3-Hydroxyhexanoyl-[acyl-carrier protein] + NADP+ <=> 3-Oxohexanoyl-[acp] + NADPH + H+ (R04953, EC 1.1.1.100). Catalysed by 3-oxoacyl-[acyl-carrier protein] reductase: HH196_01280, HH196_02410, fabG.
7. (3R)-3-Hydroxyhexanoyl-[acyl-carrier protein] => trans-Hex-2-enoyl-[acp]. (3R)-3-Hydroxyhexanoyl-[acyl-carrier protein] <=> trans-Hex-2-enoyl-[acp] + H2O (R04954, EC 4.2.1.59). Catalysed by 3-hydroxyacyl-[acyl-carrier protein] dehydratase / trans-2-decenoyl-[acyl-carrier protein] isomerase: fabA; 3-hydroxyacyl-[acyl-carrier-protein] dehydratase: fabZ.
8. trans-Hex-2-enoyl-[acp] => Hexanoyl-[acp]. Hexanoyl-[acp] + NAD+ <=> trans-Hex-2-enoyl-[acp] + NADH + H+ (R04955, EC 1.3.1.9). Catalysed by enoyl-[acyl-carrier protein] reductase / trans-2-enoyl-CoA reductase (NAD+): HH196_01685.
9. Hexanoyl-[acp] + Malonyl-[acyl-carrier protein] => 3-Oxooctanoyl-[acp]. Hexanoyl-[acp] + Malonyl-[acyl-carrier protein] <=> 3-Oxooctanoyl-[acp] + CO2 + Acyl-carrier protein (R04957, EC 2.3.1.179, 2.3.1.41). Catalysed by 3-oxoacyl-[acyl-carrier-protein] synthase I: fabB; 3-oxoacyl-[acyl-carrier-protein] synthase II: fabF.
10. 3-Oxooctanoyl-[acp] => (3R)-3-Hydroxyoctanoyl-[acyl-carrier protein]. (3R)-3-Hydroxyoctanoyl-[acyl-carrier protein] + NADP+ <=> 3-Oxooctanoyl-[acp] + NADPH + H+ (R04536, EC 1.1.1.100). Catalysed by 3-oxoacyl-[acyl-carrier protein] reductase: HH196_01280, HH196_02410, fabG.
11. (3R)-3-Hydroxyoctanoyl-[acyl-carrier protein] => trans-Oct-2-enoyl-[acp]. (3R)-3-Hydroxyoctanoyl-[acyl-carrier protein] <=> trans-Oct-2-enoyl-[acp] + H2O (R04537, EC 4.2.1.59). Catalysed by 3-hydroxyacyl-[acyl-carrier protein] dehydratase / trans-2-decenoyl-[acyl-carrier protein] isomerase: fabA; 3-hydroxyacyl-[acyl-carrier-protein] dehydratase: fabZ.
12. trans-Oct-2-enoyl-[acp] => Octanoyl-[acp]. Octanoyl-[acp] + NAD+ <=> trans-Oct-2-enoyl-[acp] + NADH + H+ (R04958, EC 1.3.1.9). Catalysed by enoyl-[acyl-carrier protein] reductase / trans-2-enoyl-CoA reductase (NAD+): HH196_01685.
13. Octanoyl-[acp] + Malonyl-[acyl-carrier protein] => 3-Oxodecanoyl-[acp]. Octanoyl-[acp] + Malonyl-[acyl-carrier protein] <=> 3-Oxodecanoyl-[acp] + CO2 + Acyl-carrier protein (R04960, EC 2.3.1.179, 2.3.1.41). Catalysed by 3-oxoacyl-[acyl-carrier-protein] synthase I: fabB; 3-oxoacyl-[acyl-carrier-protein] synthase II: fabF.
14. 3-Oxodecanoyl-[acp] => (3R)-3-Hydroxydecanoyl-[acyl-carrier protein]. (3R)-3-Hydroxydecanoyl-[acyl-carrier protein] + NADP+ <=> 3-Oxodecanoyl-[acp] + NADPH (R04534, EC 1.1.1.100). Catalysed by 3-oxoacyl-[acyl-carrier protein] reductase: HH196_01280, HH196_02410, fabG.
15. (3R)-3-Hydroxydecanoyl-[acyl-carrier protein] => trans-Dec-2-enoyl-[acp]. (3R)-3-Hydroxydecanoyl-[acyl-carrier protein] <=> trans-Dec-2-enoyl-[acp] + H2O (R04535, EC 4.2.1.59). Catalysed by 3-hydroxyacyl-[acyl-carrier protein] dehydratase / trans-2-decenoyl-[acyl-carrier protein] isomerase: fabA; 3-hydroxyacyl-[acyl-carrier-protein] dehydratase: fabZ.
16. trans-Dec-2-enoyl-[acp] => Decanoyl-[acp]. Decanoyl-[acp] + NAD+ <=> trans-Dec-2-enoyl-[acp] + NADH + H+ (R04961, EC 1.3.1.9). Catalysed by enoyl-[acyl-carrier protein] reductase / trans-2-enoyl-CoA reductase (NAD+): HH196_01685.
17. Decanoyl-[acp] + Malonyl-[acyl-carrier protein] => 3-Oxododecanoyl-[acp]. Decanoyl-[acp] + Malonyl-[acyl-carrier protein] <=> 3-Oxododecanoyl-[acp] + CO2 + Acyl-carrier protein (R04963, EC 2.3.1.179, 2.3.1.41). Catalysed by 3-oxoacyl-[acyl-carrier-protein] synthase I: fabB; 3-oxoacyl-[acyl-carrier-protein] synthase II: fabF.
18. 3-Oxododecanoyl-[acp] => (3R)-3-Hydroxydodecanoyl-[acyl-carrier protein]. (3R)-3-Hydroxydodecanoyl-[acyl-carrier protein] + NADP+ <=> 3-Oxododecanoyl-[acp] + NADPH + H+ (R04964, EC 1.1.1.100). Catalysed by 3-oxoacyl-[acyl-carrier protein] reductase: HH196_01280, HH196_02410, fabG.
19. (3R)-3-Hydroxydodecanoyl-[acyl-carrier protein] => trans-Dodec-2-enoyl-[acp]. (3R)-3-Hydroxydodecanoyl-[acyl-carrier protein] <=> trans-Dodec-2-enoyl-[acp] + H2O (R04965, EC 4.2.1.59). Catalysed by 3-hydroxyacyl-[acyl-carrier protein] dehydratase / trans-2-decenoyl-[acyl-carrier protein] isomerase: fabA; 3-hydroxyacyl-[acyl-carrier-protein] dehydratase: fabZ.
20. trans-Dodec-2-enoyl-[acp] => Dodecanoyl-[acyl-carrier protein]. Dodecanoyl-[acyl-carrier protein] + NAD+ <=> trans-Dodec-2-enoyl-[acp] + NADH + H+ (R04724, EC 1.3.1.9). Catalysed by enoyl-[acyl-carrier protein] reductase / trans-2-enoyl-CoA reductase (NAD+): HH196_01685.
21. Dodecanoyl-[acyl-carrier protein] + Malonyl-[acyl-carrier protein] => 3-Oxotetradecanoyl-[acp]. Dodecanoyl-[acyl-carrier protein] + Malonyl-[acyl-carrier protein] <=> 3-Oxotetradecanoyl-[acp] + CO2 + Acyl-carrier protein (R04726, EC 2.3.1.179, 2.3.1.41). Catalysed by 3-oxoacyl-[acyl-carrier-protein] synthase I: fabB; 3-oxoacyl-[acyl-carrier-protein] synthase II: fabF.
22. 3-Oxotetradecanoyl-[acp] => (3R)-3-Hydroxytetradecanoyl-[acyl-carrier protein]. (3R)-3-Hydroxytetradecanoyl-[acyl-carrier protein] + NADP+ <=> 3-Oxotetradecanoyl-[acp] + NADPH + H+ (R04566, EC 1.1.1.100). Catalysed by 3-oxoacyl-[acyl-carrier protein] reductase: HH196_01280, HH196_02410, fabG.
23. (3R)-3-Hydroxytetradecanoyl-[acyl-carrier protein] => trans-Tetradec-2-enoyl-[acp]. (3R)-3-Hydroxytetradecanoyl-[acyl-carrier protein] <=> trans-Tetradec-2-enoyl-[acp] + H2O (R04568, EC 4.2.1.59). Catalysed by 3-hydroxyacyl-[acyl-carrier protein] dehydratase / trans-2-decenoyl-[acyl-carrier protein] isomerase: fabA; 3-hydroxyacyl-[acyl-carrier-protein] dehydratase: fabZ.
24. trans-Tetradec-2-enoyl-[acp] => Tetradecanoyl-[acp]. Tetradecanoyl-[acp] + NAD+ <=> trans-Tetradec-2-enoyl-[acp] + NADH + H+ (R04966, EC 1.3.1.9). Catalysed by enoyl-[acyl-carrier protein] reductase / trans-2-enoyl-CoA reductase (NAD+): HH196_01685.
25. Tetradecanoyl-[acp] + Malonyl-[acyl-carrier protein] => 3-Oxohexadecanoyl-[acp]. Tetradecanoyl-[acp] + Malonyl-[acyl-carrier protein] <=> 3-Oxohexadecanoyl-[acp] + CO2 + Acyl-carrier protein (R04968, EC 2.3.1.179, 2.3.1.41). Catalysed by 3-oxoacyl-[acyl-carrier-protein] synthase I: fabB; 3-oxoacyl-[acyl-carrier-protein] synthase II: fabF.
26. 3-Oxohexadecanoyl-[acp] => (3R)-3-Hydroxypalmitoyl-[acyl-carrier protein]. (3R)-3-Hydroxypalmitoyl-[acyl-carrier protein] + NADP+ <=> 3-Oxohexadecanoyl-[acp] + NADPH + H+ (R04543, EC 1.1.1.100). Catalysed by 3-oxoacyl-[acyl-carrier protein] reductase: HH196_01280, HH196_02410, fabG.
27. (3R)-3-Hydroxypalmitoyl-[acyl-carrier protein] => trans-Hexadec-2-enoyl-[acp]. (3R)-3-Hydroxypalmitoyl-[acyl-carrier protein] <=> trans-Hexadec-2-enoyl-[acp] + H2O (R04544, EC 4.2.1.59). Catalysed by 3-hydroxyacyl-[acyl-carrier protein] dehydratase / trans-2-decenoyl-[acyl-carrier protein] isomerase: fabA; 3-hydroxyacyl-[acyl-carrier-protein] dehydratase: fabZ.
28. trans-Hexadec-2-enoyl-[acp] => Hexadecanoyl-[acp]. Hexadecanoyl-[acp] + NAD+ <=> trans-Hexadec-2-enoyl-[acp] + NADH + H+ (R04969, EC 1.3.1.9). Catalysed by enoyl-[acyl-carrier protein] reductase / trans-2-enoyl-CoA reductase (NAD+): HH196_01685.

[Fatty acid biosynthesis, initiation (module M00082, complete in this genome)]
1. Acetyl-CoA => Malonyl-CoA. ATP + Acetyl-CoA + HCO3- <=> ADP + Orthophosphate + Malonyl-CoA (R00742, EC 6.4.1.2). Catalysed by acetyl-CoA carboxylase, biotin carboxylase subunit: accC (HH196_00985); acetyl-CoA carboxylase carboxyl transferase subunit alpha: accA (HH196_11240); acetyl-CoA carboxylase carboxyl transferase subunit beta: HH196_04200; acetyl-CoA carboxylase biotin carboxyl carrier protein: HH196_00990.
2. Malonyl-CoA => Malonyl-[acyl-carrier protein]. Malonyl-CoA + Acyl-carrier protein <=> CoA + Malonyl-[acyl-carrier protein] (R01626, EC 2.3.1.39). Catalysed by [acyl-carrier-protein] S-malonyltransferase: fabD (HH196_05430).
3. From the substrate of step 1: Acetyl-CoA => Acetyl-[acyl-carrier protein]. Reaction R01624.
4. Acetyl-[acyl-carrier protein] + Malonyl-[acyl-carrier protein] => Acetoacetyl-[acp]. Reaction R04355 (fabB, fabF), as in step 1 of module M00083.
- Alternative to steps 3-4: Acetyl-CoA + Malonyl-[acyl-carrier protein] => Acetoacetyl-[acp]. Acetyl-CoA + Malonyl-[acyl-carrier protein] <=> Acetoacetyl-[acp] + CoA + CO2 (R10707, EC 2.3.1.180). Catalysed by acetoacetyl-[acyl-carrier protein] synthase: HH196_07535.

[Further reactions]
- 3-Oxohexanoyl-CoA <=> Butanoyl-CoA + Acetyl-CoA. Acetyl-CoA + Butanoyl-CoA <=> CoA + 3-Oxohexanoyl-CoA (R01177, EC 2.3.1.9). Catalysed by acetyl-CoA C-acetyltransferase: HH196_03060.
- Acetoacetyl-CoA <=> Acetyl-CoA. 2 Acetyl-CoA <=> CoA + Acetoacetyl-CoA (R00238, EC 2.3.1.9). Catalysed by acetyl-CoA C-acetyltransferase: HH196_03060.
- Hexadecanoic acid => Palmitoyl-CoA. ATP + Hexadecanoic acid + CoA <=> AMP + Palmitoyl-CoA + Diphosphate (R01280, EC 6.2.1.3). Catalysed by long-chain-fatty-acid---CoA ligase: HH196_02145, HH196_03150.
- Hexadecanoyl-[acp] => 3-Oxostearoyl-[acp]. Hexadecanoyl-[acp] + Malonyl-[acyl-carrier protein] <=> 3-Oxostearoyl-[acp] + Acyl-carrier protein + CO2 (R07762, EC 2.3.1.179, 2.3.1.41). Catalysed by 3-oxoacyl-[acyl-carrier-protein] synthase I: fabB; 3-oxoacyl-[acyl-carrier-protein] synthase II: fabF.
- 3-Oxostearoyl-[acp] => (3R)-3-Hydroxyoctadecanoyl-[acyl-carrier protein]. 3-Oxostearoyl-[acp] + NADPH + H+ <=> (3R)-3-Hydroxyoctadecanoyl-[acyl-carrier protein] + NADP+ (R07763, EC 1.1.1.100). Catalysed by 3-oxoacyl-[acyl-carrier protein] reductase: HH196_01280, HH196_02410, fabG.
- (3R)-3-Hydroxyoctadecanoyl-[acyl-carrier protein] => (2E)-Octadecenoyl-[acp]. (3R)-3-Hydroxyoctadecanoyl-[acyl-carrier protein] <=> (2E)-Octadecenoyl-[acp] + H2O (R07764, EC 2.3.1.-, 4.2.1.-). Catalysed by 3-hydroxyacyl-[acyl-carrier-protein] dehydratase: fabZ.

[Modules complete in this genome]
- beta-Oxidation, acyl-CoA synthesis (M00086)
- Fatty acid biosynthesis, initiation (M00082)
- Fatty acid biosynthesis, elongation (M00083)

[Related pathways]
- Citrate cycle (TCA cycle)
